Chloroalkane and chloroalkene degradation - Bifidobacterium animalis subsp. lactis Bi-07
KEGG pathway bls00625
Organism: Bifidobacterium animalis subsp. lactis Bi-07 (Prokaryotes > Bacteria > Actinomycetota > Bifidobacterium)
Genes are placed on KEGG's reference pathway by orthology. The organism may not use every step.
Class: Metabolism > Xenobiotics biodegradation and metabolism

## Reactions
* Chloroacetic acid => Glycolate. Chloroacetic acid + H2O <=> Glycolate + Hydrochloric acid (R05287, EC 3.8.1.2). Catalysed by 2-haloacid dehalogenase: W91_0496, W91_0891, W91_0101.
* trans-3-Chloro-2-propene-1-ol => trans-3-Chloroallyl aldehyde. trans-3-Chloro-2-propene-1-ol + NAD+ <=> trans-3-Chloroallyl aldehyde + NADH + H+ (R05233, EC 1.1.1.1). Catalysed by acetaldehyde dehydrogenase / alcohol dehydrogenase: W91_0394.
* cis-3-Chloro-2-propene-1-ol => cis-3-Chloroallyl aldehyde. cis-3-Chloro-2-propene-1-ol + NAD+ <=> cis-3-Chloroallyl aldehyde + NADH + H+ (R05234, EC 1.1.1.1). Catalysed by acetaldehyde dehydrogenase / alcohol dehydrogenase: W91_0394.
